Fatty acid oxidation in Escherichia coli P0302293 8
Subsystem of AGORA2 Escherichia coli P0302293 8, a genome-scale metabolic model of Escherichia coli P0302293 8, version 2.01. It holds 10 reactions and 7 genes.

reaction | equation | compartment | EC | gene rule | PMID
ACACT2r: acetyl-CoA C-acyltransferase (butanoyl-CoA) (r) | Acetyl-CoA + Butanoyl-CoA <=> 3-Oxohexanoyl-CoA + CoA | cytosol | 2.3.1.16 | (ECP03022938_RS03135 or ECP03022938_RS11050) or (ECP03022938_RS11050 or ECP03022938_RS08400 or ECP03022938_RS03135) | -
ACACT3r: acetyl-CoA C-acyltransferase (hexanoyl-CoA) (r) | Acetyl-CoA + Hexanoyl-CoA (n-C6:0CoA) <=> 3-Oxooctanoyl-CoA + CoA | cytosol | 2.3.1.16 | ECP03022938_RS03135 or ECP03022938_RS11050 | -
ACACT4r: acetyl-CoA C-acyltransferase (octanoyl-CoA) (r) | Acetyl-CoA + Octanoyl-CoA (n-C8:0CoA) <=> 3-Oxodecanoyl-CoA + CoA | cytosol | 2.3.1.16 | ECP03022938_RS03135 or ECP03022938_RS11050 | -
ACACT5r: acetyl-CoA C-acyltransferase (decanoyl-CoA) (r) | Acetyl-CoA + Decanoyl-CoA (n-C10:0CoA) <=> 3-Oxododecanoyl-CoA + CoA | cytosol | 2.3.1.16 | ECP03022938_RS03135 or ECP03022938_RS11050 | -
ACACT6r: acetyl-CoA C-acyltransferase (dodecanoyl-CoA) (r) | Acetyl-CoA + Dodecanoyl-CoA (n-C12:0CoA) <=> 3-Oxotetradecanoyl-CoA + CoA | cytosol | 2.3.1.16 | ECP03022938_RS11050 or ECP03022938_RS03135 | -
ACACT7r: acetyl-CoA C-acyltransferase (tetradecanoyl-CoA) (r) | Acetyl-CoA + Tetradecanoyl-CoA (n-C14:0CoA) <=> 3-oxopalmitoyl-CoA(4-) + CoA | cytosol | 2.3.1.16 | ECP03022938_RS11050 or ECP03022938_RS03135 | -
ACOATA: Acetyl Coenzyme A Acp Transacylase | acyl carrier protein + Acetyl-CoA <=> Acetyl-ACP + CoA | cytosol | 2.3.1.38 | ECP03022938_RS17340 and ECP03022938_RS17320 | -
BBTCOAOX: Butyrobetainyl-CoA conversion to crotonobetainyl-CoA | gamma-butyrobetainyl-CoA + NAD+ <=> crotonobetainyl-CoA + H+ + NADH | cytosol | - | - | -
CRNCBCT: crotonobetainyl-CoA: carnitine CoA transferase | L-Carnitine + crotonobetainyl-CoA <=> L-Carnitinyl-CoA + crotonobetaine | cytosol | 2.8.3.21 | ECP03022938_RS22590 | -
MCOATA: Malonyl Coenzyme A-Acp Transacylase | acyl carrier protein + Malonyl-CoA <=> CoA + Malonyl-[acyl-carrier protein] | cytosol | 2.3.1.85 | ECP03022938_RS17335 | -

Genes: ECP03022938_RS03135, ECP03022938_RS11050, ECP03022938_RS08400, ECP03022938_RS17340, ECP03022938_RS17320, ECP03022938_RS22590, ECP03022938_RS17335